# Biosynthesis of secondary metabolites - Vibrio alginolyticus (part 3 of 3)
KEGG pathway vag01110
Organism: Vibrio alginolyticus (Prokaryotes > Bacteria > other Gammaproteobacteria > Vibrio)
Genes are placed on KEGG's reference pathway by orthology. The organism may not use every step.

[Further reactions]
- Phosphatidylserine <=> Phosphatidylethanolamine. Phosphatidylserine <=> Phosphatidylethanolamine + CO2 (R02055, EC 4.1.1.65). Catalysed by phosphatidylserine decarboxylase: N646_1916.
- Phosphatidate <=> CDP-diacylglycerol. CTP + Phosphatidate <=> Diphosphate + CDP-diacylglycerol (R01799, EC 2.7.7.41). Catalysed by phosphatidate cytidylyltransferase: N646_1423.
- Phosphatidate <=> 1-Acyl-sn-glycerol 3-phosphate. Phosphatidate + CoA <=> 1-Acyl-sn-glycerol 3-phosphate + Acyl-CoA (R02241, EC 2.3.1.51). Catalysed by 1-acyl-sn-glycerol-3-phosphate acyltransferase: N646_1749.
- 1,2-Diacyl-sn-glycerol <=> Phosphatidate. ATP + 1,2-Diacyl-sn-glycerol <=> ADP + Phosphatidate (R02240, EC 2.7.1.107). Catalysed by diacylglycerol kinase (ATP): N646_2383, N646_3849.
- Phosphatidylcholine <=> (9Z,12Z,15Z)-Octadecatrienoic acid. Phosphatidylcholine + H2O <=> 1-Acyl-sn-glycero-3-phosphocholine + (9Z,12Z,15Z)-Octadecatrienoic acid (R07859, EC 3.1.1.4). Catalysed by phospholipase A1/A2: N646_4183.
- Phosphatidylcholine <=> (9Z,12Z,15Z)-Octadecatrienoic acid. Phosphatidylcholine + H2O <=> 2-Acyl-sn-glycero-3-phosphocholine + (9Z,12Z,15Z)-Octadecatrienoic acid (R07860, EC 3.1.1.32). Catalysed by phospholipase A1/A2: N646_4183.
- ADP <=> ATP. ATP + NDP <=> ADP + Nucleoside triphosphate (R00331, EC 2.7.4.6). Catalysed by nucleoside-diphosphate kinase: N646_2762.
- L-Glutamate 5-semialdehyde <=> L-Glutamyl 5-phosphate. L-Glutamate 5-semialdehyde + Orthophosphate + NADP+ <=> L-Glutamyl 5-phosphate + NADPH + H+ (R03313, EC 1.2.1.41). Catalysed by glutamate-5-semialdehyde dehydrogenase: N646_2830.
- N-Acetyl-L-glutamate 5-semialdehyde <=> N-Acetyl-L-glutamate 5-phosphate. N-Acetyl-L-glutamate 5-semialdehyde + Orthophosphate + NADP+ <=> N-Acetyl-L-glutamate 5-phosphate + NADPH + H+ (R03443, EC 1.2.1.38). Catalysed by N-acetyl-gamma-glutamyl-phosphate reductase: N646_1854.
- sn-Glycerol 3-phosphate <=> Glycerone phosphate. sn-Glycerol 3-phosphate + NAD+ <=> Glycerone phosphate + NADH + H+ (R00842, EC 1.1.1.94). Catalysed by glycerol-3-phosphate dehydrogenase (NAD(P)+): N646_1922.
- sn-Glycerol 3-phosphate <=> Glycerone phosphate. sn-Glycerol 3-phosphate + NADP+ <=> Glycerone phosphate + NADPH + H+ (R00844, EC 1.1.1.94). Catalysed by glycerol-3-phosphate dehydrogenase (NAD(P)+): N646_1922.
- sn-Glycerol 3-phosphate <=> Glycerone phosphate. sn-Glycerol 3-phosphate + FAD <=> Glycerone phosphate + FADH2 (R00848, EC 1.1.5.3). Catalysed by glycerol-3-phosphate dehydrogenase: N646_1505.
- sn-Glycerol 3-phosphate <=> 1-Acyl-sn-glycerol 3-phosphate. sn-Glycerol 3-phosphate + Acyl-CoA <=> 1-Acyl-sn-glycerol 3-phosphate + CoA (R00851, EC 2.3.1.15). Catalysed by glycerol-3-phosphate O-acyltransferase: N646_2043.
- sn-Glycerol 3-phosphate <=> 1-Acyl-sn-glycerol 3-phosphate. Acyl phosphate + sn-Glycerol 3-phosphate <=> 1-Acyl-sn-glycerol 3-phosphate + Orthophosphate (R12241, EC 2.3.1.275). Catalysed by acyl phosphate:glycerol-3-phosphate acyltransferase: N646_2566.
- D-Ribulose 5-phosphate <=> D-Xylulose 5-phosphate (R01529, EC 5.1.3.1). Catalysed by ribulose-phosphate 3-epimerase: N646_1835.
- 2-Polyprenyl-6-methoxyphenol <=> 2-Polyprenyl-6-methoxy-1,4-benzoquinone. 2-Polyprenyl-6-methoxyphenol + Oxygen <=> 2-Polyprenyl-6-methoxy-1,4-benzoquinone + H2O (R08773, EC 1.14.13.-). Catalysed by 2-octaprenyl-6-methoxyphenol hydroxylase: N646_1678.
- 2-Polyprenyl-6-methoxy-1,4-benzoquinone <=> 2-Polyprenyl-3-methyl-6-methoxy-1,4-benzoquinone. 2-Polyprenyl-6-methoxy-1,4-benzoquinone + S-Adenosyl-L-methionine <=> 2-Polyprenyl-3-methyl-6-methoxy-1,4-benzoquinone + S-Adenosyl-L-homocysteine (R08774). Catalysed by demethylmenaquinone methyltransferase / 2-methoxy-6-polyprenyl-1,4-benzoquinol methylase: N646_2284.
- 2-Polyprenyl-3-methyl-6-methoxy-1,4-benzoquinone <=> 2-Polyprenyl-3-methyl-5-hydroxy-6-methoxy-1,4-benzoquinone. 2-Polyprenyl-3-methyl-6-methoxy-1,4-benzoquinone + Reduced acceptor + Oxygen <=> 2-Polyprenyl-3-methyl-5-hydroxy-6-methoxy-1,4-benzoquinone + Acceptor + H2O (R08775, EC 1.14.13.-). Catalysed by 3-demethoxyubiquinol 3-hydroxylase: N646_2888.
- D-Fructose 6-phosphate <=> D-Fructose 1,6-bisphosphate. ATP + D-Fructose 6-phosphate <=> ADP + D-Fructose 1,6-bisphosphate (R00756, EC 2.7.1.11). Catalysed by 6-phosphofructokinase 1: N646_1943.
- D-Fructose 1,6-bisphosphate <=> Glycerone phosphate + D-Glyceraldehyde 3-phosphate (R01068, EC 4.1.2.13). Catalysed by fructose-bisphosphate aldolase, class II: N646_1689.
- D-Glyceraldehyde 3-phosphate <=> Glycerone phosphate (R01015, EC 5.3.1.1). Catalysed by triosephosphate isomerase (TIM): N646_2429.
- D-Glyceraldehyde 3-phosphate <=> 3-Phospho-D-glyceroyl phosphate. D-Glyceraldehyde 3-phosphate + Orthophosphate + NAD+ <=> 3-Phospho-D-glyceroyl phosphate + NADH + H+ (R01061, EC 1.2.1.12). Catalysed by glyceraldehyde 3-phosphate dehydrogenase (phosphorylating): N646_1264, N646_3885.
- D-Glyceraldehyde 3-phosphate + D-Fructose 6-phosphate <=> D-Erythrose 4-phosphate + D-Xylulose 5-phosphate. D-Fructose 6-phosphate + D-Glyceraldehyde 3-phosphate <=> D-Erythrose 4-phosphate + D-Xylulose 5-phosphate (R01067, EC 2.2.1.1). Catalysed by transketolase: N646_1694, N646_3933.
- D-Glyceraldehyde 3-phosphate + Sedoheptulose 7-phosphate <=> D-Xylulose 5-phosphate + D-Ribose 5-phosphate. Sedoheptulose 7-phosphate + D-Glyceraldehyde 3-phosphate <=> D-Ribose 5-phosphate + D-Xylulose 5-phosphate (R01641, EC 2.2.1.1). Catalysed by transketolase: N646_1694, N646_3933.
- D-Ribose 5-phosphate <=> 5-Phospho-alpha-D-ribose 1-diphosphate. ATP + D-Ribose 5-phosphate <=> AMP + 5-Phospho-alpha-D-ribose 1-diphosphate (R01049, EC 2.7.6.1). Catalysed by ribose-phosphate pyrophosphokinase: N646_2891.
- D-Ribose 5-phosphate <=> D-Ribulose 5-phosphate (R01056, EC 5.3.1.6). Catalysed by ribose 5-phosphate isomerase A: N646_1682.
- D-Glyceraldehyde 3-phosphate + Sedoheptulose 7-phosphate <=> D-Erythrose 4-phosphate + D-Fructose 6-phosphate. Sedoheptulose 7-phosphate + D-Glyceraldehyde 3-phosphate <=> D-Erythrose 4-phosphate + D-Fructose 6-phosphate (R08575, EC 2.2.1.2). Catalysed by transaldolase: N646_3934.
- D-Fructose 6-phosphate <=> D-Fructose 1,6-bisphosphate. D-Fructose 1,6-bisphosphate + H2O <=> D-Fructose 6-phosphate + Orthophosphate (R00762, EC 3.1.3.11). Catalysed by fructose-1,6-bisphosphatase II: N646_2436; fructose-1,6-bisphosphatase I: N646_2501.
- L-2-Aminoadipate <=> 2-Oxoadipate. L-2-Aminoadipate + 2-Oxoglutarate <=> 2-Oxoadipate + L-Glutamate (R01939, EC 2.6.1.39). Catalysed by 2-aminoadipate transaminase: N646_3817.
- 2-Oxoadipate <=> Glutaryl-CoA. 2-Oxoadipate + CoA + NAD+ <=> Glutaryl-CoA + CO2 + NADH + H+ (R01933, EC 1.2.1.-). Catalysed by dihydrolipoyl dehydrogenase: N646_1610, N646_1848; 2-oxoglutarate dehydrogenase E2 component (dihydrolipoamide succinyltransferase): N646_3000.
- Indole <=> L-Tryptophan. L-Serine + Indole <=> L-Tryptophan + H2O (R00674, EC 4.2.1.20). Catalysed by tryptophan synthase alpha chain: N646_1043; tryptophan synthase beta chain: N646_1042, N646_4573.
- L-Arginine <=> L-Citrulline. L-Arginine + H2O <=> L-Citrulline + Ammonia (R00552, EC 3.5.3.6). Catalysed by arginine deiminase: N646_1744.
- L-Arginine <=> Agmatine. L-Arginine <=> Agmatine + CO2 (R00566, EC 4.1.1.19). Catalysed by arginine decarboxylase: N646_3604.
- Agmatine <=> Putrescine. Agmatine + H2O <=> Putrescine + Urea (R01157, EC 3.5.3.11). Catalysed by agmatinase: N646_3603.
- Agmatine <=> N-Carbamoylputrescine. Agmatine + H2O <=> N-Carbamoylputrescine + Ammonia (R01416, EC 3.5.3.12). Catalysed by agmatine deiminase: N646_0408.
- Prephenate <=> 3-(4-Hydroxyphenyl)pyruvate. Prephenate + NAD+ <=> 3-(4-Hydroxyphenyl)pyruvate + CO2 + NADH + H+ (R01728, EC 1.3.1.12). Catalysed by chorismate mutase / prephenate dehydrogenase: N646_2700.
- Isocitrate <=> Oxalosuccinate. Isocitrate + NADP+ <=> Oxalosuccinate + NADPH + H+ (R01899, EC 1.1.1.42). Catalysed by isocitrate dehydrogenase: N646_0076.
- Oxalosuccinate <=> 2-Oxoglutarate. Oxalosuccinate <=> 2-Oxoglutarate + CO2 (R00268, EC 1.1.1.42). Catalysed by isocitrate dehydrogenase: N646_0076.
- (S)-Malate <=> Fumarate. (S)-Malate <=> Fumarate + H2O (R01082, EC 4.2.1.2). Catalysed by fumarate hydratase, class I: N646_0961; fumarate hydratase, class II: N646_1960.
- D-Glucose 1-phosphate <=> alpha-D-Glucose 6-phosphate (R00959, EC 5.4.2.2). Catalysed by phosphoglucomutase: N646_2991.
- alpha-D-Glucose 6-phosphate <=> beta-D-Glucose 6-phosphate (R02739, EC 5.1.3.15, 5.3.1.9). Catalysed by glucose-6-phosphate 1-epimerase: N646_1265; glucose-6-phosphate isomerase: N646_1826.
- beta-D-Glucose 6-phosphate <=> D-Glucono-1,5-lactone 6-phosphate. beta-D-Glucose 6-phosphate + NADP+ <=> D-Glucono-1,5-lactone 6-phosphate + NADPH + H+ (R02736, EC 1.1.1.363, 1.1.1.49). Catalysed by glucose-6-phosphate 1-dehydrogenase: N646_0775.
- D-Glucono-1,5-lactone 6-phosphate <=> 6-Phospho-D-gluconate. D-Glucono-1,5-lactone 6-phosphate + H2O <=> 6-Phospho-D-gluconate (R02035, EC 3.1.1.31). Catalysed by 6-phosphogluconolactonase: N646_0774.
- 6-Phospho-D-gluconate <=> D-Ribulose 5-phosphate. 6-Phospho-D-gluconate + NADP+ <=> D-Ribulose 5-phosphate + CO2 + NADPH + H+ (R01528, EC 1.1.1.44). Catalysed by 6-phosphogluconate dehydrogenase: N646_0773.
- 6-Phospho-D-gluconate <=> D-Ribulose 5-phosphate. 6-Phospho-D-gluconate + NAD+ <=> D-Ribulose 5-phosphate + CO2 + NADH + H+ (R10221, EC 1.1.1.343). Catalysed by 6-phosphogluconate dehydrogenase: N646_0773.
- beta-D-Glucose 6-phosphate <=> D-Glucono-1,5-lactone 6-phosphate. beta-D-Glucose 6-phosphate + NAD+ <=> D-Glucono-1,5-lactone 6-phosphate + NADH + H+ (R10907, EC 1.1.1.363). Catalysed by glucose-6-phosphate 1-dehydrogenase: N646_0775.
- alpha-D-Glucose 6-phosphate <=> beta-D-Fructose 6-phosphate (R02740, EC 5.3.1.9). Catalysed by glucose-6-phosphate isomerase: N646_1826.
- alpha-D-Glucose 6-phosphate <=> D-Fructose 6-phosphate (R13199, EC 5.3.1.9). Catalysed by glucose-6-phosphate isomerase: N646_1826.
- D-Glucose 1-phosphate <=> D-Glucose 6-phosphate (R08639, EC 5.4.2.2). Catalysed by phosphoglucomutase: N646_2991.
- D-Gluconic acid <=> 6-Phospho-D-gluconate. ATP + D-Gluconic acid <=> ADP + 6-Phospho-D-gluconate (R01737, EC 2.7.1.12). Catalysed by gluconokinase: N646_2244.
- D-Glucose 6-phosphate <=> D-Fructose 6-phosphate (R00771, EC 5.3.1.9). Catalysed by glucose-6-phosphate isomerase: N646_1826.
- 1D-myo-Inositol 3-phosphate <=> myo-Inositol. 1D-myo-Inositol 3-phosphate + H2O <=> myo-Inositol + Orthophosphate (R01187, EC 3.1.3.25). Catalysed by myo-inositol-1(or 4)-monophosphatase: N646_2751.
- Starch <=> D-Glucose 1-phosphate. Starch + Orthophosphate <=> Amylose + D-Glucose 1-phosphate (R02111, EC 2.4.1.1). Catalysed by glycogen phosphorylase: N646_3343; 4-alpha-glucanotransferase: N646_3342; pullulanase: N646_3354.
- Starch <=> Maltose + Dextrin. Starch <=> Dextrin + Maltose (R02112, EC 3.2.1.1). Catalysed by alpha-amylase: N646_2198, N646_3339, N646_4374, N646_4698.
- Maltodextrin <=> Maltose. Maltodextrin + H2O <=> Maltose (R11262, EC 3.2.1.1). Catalysed by alpha-amylase: N646_2198, N646_3339, N646_4374, N646_4698.
- L-Homoserine <=> O-Succinyl-L-homoserine. Succinyl-CoA + L-Homoserine <=> CoA + O-Succinyl-L-homoserine (R01777, EC 2.3.1.46). Catalysed by homoserine O-succinyltransferase/O-acetyltransferase: N646_0423.
- O-Succinyl-L-homoserine <=> Succinate + L-Cystathionine. O-Succinyl-L-homoserine + L-Cysteine <=> L-Cystathionine + Succinate (R03260, EC 2.5.1.48). Catalysed by cystathionine gamma-synthase: N646_1860.
- Succinate <=> Succinyl-CoA. ATP + Succinate + CoA <=> ADP + Orthophosphate + Succinyl-CoA (R00405, EC 6.2.1.5). Catalysed by succinyl-CoA synthetase alpha subunit: N646_3002; succinyl-CoA synthetase beta subunit: N646_3001.
- Succinate <=> Fumarate. Quinone + Succinate <=> Hydroquinone + Fumarate (R02164, EC 1.3.5.1). Catalysed by succinate dehydrogenase flavoprotein subunit: N646_2997; succinate dehydrogenase iron-sulfur subunit: N646_2998; succinate dehydrogenase cytochrome b subunit: N646_2995; succinate dehydrogenase membrane anchor subunit: N646_2996; succinate dehydrogenase flavoprotein subunit: N646_1929; succinate dehydrogenase iron-sulfur subunit: N646_1930; succinate dehydrogenase subunit C: N646_1931; succinate dehydrogenase subunit D: N646_1932.
- L-Threonine <=> Glycine. L-Threonine <=> Glycine + Acetaldehyde (R00751, EC 4.1.2.48). Catalysed by threonine aldolase: N646_4385.
- L-Threonine <=> 2-Oxobutanoate. L-Threonine <=> 2-Oxobutanoate + Ammonia (R00996, EC 4.3.1.19). Catalysed by threonine dehydratase: N646_2162.
- Fe-coproporphyrin III <=> Coproporphyrin III. Fe-coproporphyrin III + 2 H+ <=> Coproporphyrin III + Fe2+ (R11329, EC 4.99.1.9). Catalysed by protoporphyrin/coproporphyrin ferrochelatase: N646_2975.
- Aminofructose 6-phosphate <=> Iminoerythrose 4-phosphate. Aminofructose 6-phosphate + D-Ribose 5-phosphate <=> Iminoerythrose 4-phosphate + Sedoheptulose 7-phosphate (R06590, EC 2.2.1.1). Catalysed by transketolase: N646_1694, N646_3933.
- AMP <=> ADP. ATP + AMP <=> 2 ADP (R00127, EC 2.7.4.3). Catalysed by adenylate kinase: N646_2974.
- IMP <=> 1-(5'-Phosphoribosyl)-5-formamido-4-imidazolecarboxamide. IMP + H2O <=> 1-(5'-Phosphoribosyl)-5-formamido-4-imidazolecarboxamide (R01127, EC 3.5.4.10). Catalysed by phosphoribosylaminoimidazolecarboxamide formyltransferase / IMP cyclohydrolase: N646_1984.
- IMP <=> Xanthosine 5'-phosphate. IMP + NAD+ + H2O <=> Xanthosine 5'-phosphate + NADH + H+ (R01130, EC 1.1.1.205). Catalysed by IMP dehydrogenase: N646_2772.
- Xanthosine 5'-phosphate <=> Xanthine. Xanthosine 5'-phosphate + Diphosphate <=> Xanthine + 5-Phospho-alpha-D-ribose 1-diphosphate (R02142, EC 2.4.2.22, 2.4.2.8). Catalysed by hypoxanthine phosphoribosyltransferase: N646_1608; xanthine phosphoribosyltransferase: N646_2826.
- Xanthosine 5'-phosphate <=> Xanthosine. Xanthosine 5'-phosphate + H2O <=> Xanthosine + Orthophosphate (R02719, EC 3.1.3.5). Catalysed by 5'-nucleotidase: N646_4247; 5'/3'-nucleotidase: N646_1650; 5'-nucleotidase / UDP-sugar diphosphatase: N646_0246, N646_2900.
- Xanthosine <=> Xanthine. Xanthosine + Orthophosphate <=> Xanthine + alpha-D-Ribose 1-phosphate (R02297, EC 2.4.2.1). Catalysed by purine-nucleoside phosphorylase: N646_2247; purine-nucleoside phosphorylase: N646_1527, N646_3193; purine/pyrimidine-nucleoside phosphorylase: N646_3512.
- L-Asparagine <=> L-Aspartate. L-Asparagine + H2O <=> L-Aspartate + Ammonia (R00485, EC 3.5.1.1). Catalysed by L-asparaginase: N646_1260, N646_3790; L-asparaginase / beta-aspartyl-peptidase: N646_1875.
- Sulfate <=> Adenylyl sulfate. ATP + Sulfate <=> Diphosphate + Adenylyl sulfate (R00529, EC 2.7.7.4). Catalysed by sulfate adenylyltransferase subunit 1: N646_2484; sulfate adenylyltransferase subunit 2: N646_2483.
- L-Asparagine <=> L-Aspartate. ATP + L-Aspartate + L-Glutamine + H2O <=> AMP + Diphosphate + L-Asparagine + L-Glutamate (R00578, EC 6.3.5.4). Catalysed by asparagine synthase (glutamine-hydrolysing): N646_2978.
- N-Acetylornithine <=> L-Ornithine. N-Acetylornithine + H2O <=> Acetate + L-Ornithine (R00669, EC 3.5.1.16). Catalysed by acetylornithine deacetylase: N646_1855.
- Ethanol <=> Acetaldehyde. Ethanol + NAD+ <=> Acetaldehyde + NADH + H+ (R00754, EC 1.1.1.1). Catalysed by S-(hydroxymethyl)glutathione dehydrogenase / alcohol dehydrogenase: N646_3525; acetaldehyde dehydrogenase / alcohol dehydrogenase: N646_1240; alcohol dehydrogenase: N646_4592.
- 5-Phosphoribosylamine <=> 5-Phospho-alpha-D-ribose 1-diphosphate. 5-Phosphoribosylamine + Diphosphate + L-Glutamate <=> L-Glutamine + 5-Phospho-alpha-D-ribose 1-diphosphate + H2O (R01072, EC 2.4.2.14). Catalysed by amidophosphoribosyltransferase: N646_1288.
- L-Leucine <=> 4-Methyl-2-oxopentanoate. L-Leucine + 2-Oxoglutarate <=> 4-Methyl-2-oxopentanoate + L-Glutamate (R01090, EC 2.6.1.42). Catalysed by branched-chain amino acid aminotransferase: N646_2160.
- Butanoyl-CoA <=> Crotonoyl-CoA. Butanoyl-CoA + NAD+ <=> Crotonoyl-CoA + NADH + H+ (R01171, EC 1.3.1.44). Catalysed by enoyl-[acyl-carrier protein] reductase / trans-2-enoyl-CoA reductase (NAD+): N646_0267, N646_4267.
- Apo-[acyl-carrier protein] <=> Acyl-carrier protein. CoA + Apo-[acyl-carrier protein] <=> Adenosine 3',5'-bisphosphate + Acyl-carrier protein (R01625, EC 2.7.8.7). Catalysed by holo-[acyl-carrier protein] synthase: N646_1661; enterobactin synthetase component D / holo-[acyl-carrier protein] synthase: N646_0821.
- (S)-3-Hydroxybutanoyl-CoA <=> Acetoacetyl-CoA. (S)-3-Hydroxybutanoyl-CoA + NAD+ <=> Acetoacetyl-CoA + NADH + H+ (R01975, EC 1.1.1.35). Catalysed by 3-hydroxyacyl-CoA dehydrogenase / enoyl-CoA hydratase / 3-hydroxybutyryl-CoA epimerase: N646_1310; 3-hydroxyacyl-CoA dehydrogenase / enoyl-CoA hydratase / 3-hydroxybutyryl-CoA epimerase / enoyl-CoA isomerase: N646_2210.
- N-Acetylornithine <=> N-Acetyl-L-glutamate 5-semialdehyde. N-Acetylornithine + 2-Oxoglutarate <=> N-Acetyl-L-glutamate 5-semialdehyde + L-Glutamate (R02283, EC 2.6.1.11). Catalysed by acetylornithine/N-succinyldiaminopimelate aminotransferase: N646_1889.
- (R,R)-Butane-2,3-diol <=> (R)-Acetoin. (R,R)-Butane-2,3-diol + NAD+ <=> (R)-Acetoin + NADH + H+ (R02946, EC 1.1.1.4). Catalysed by (R,R)-butanediol dehydrogenase / meso-butanediol dehydrogenase / diacetyl reductase: N646_3806.
- (S)-3-Hydroxybutanoyl-CoA <=> Crotonoyl-CoA. (S)-3-Hydroxybutanoyl-CoA <=> Crotonoyl-CoA + H2O (R03026, EC 4.2.1.17). Catalysed by 3-hydroxyacyl-CoA dehydrogenase / enoyl-CoA hydratase / 3-hydroxybutyryl-CoA epimerase: N646_1310; 3-hydroxyacyl-CoA dehydrogenase / enoyl-CoA hydratase / 3-hydroxybutyryl-CoA epimerase / enoyl-CoA isomerase: N646_2210.
- Links (S)-2-Methylbutanoyl-CoA and CoA. (S)-2-Methylbutanoyl-CoA + Enzyme N6-(dihydrolipoyl)lysine <=> CoA + [Dihydrolipoyllysine-residue (2-methylpropanoyl)transferase] S-(2-methylbutanoyl)dihydrolipoyllysine (R03174, EC 2.3.1.168). Catalysed by 2-oxoisovalerate dehydrogenase E2 component (dihydrolipoyl transacylase): N646_4477.
- (S,S)-Butane-2,3-diol <=> (S)-Acetoin. (S,S)-Butane-2,3-diol + NAD+ <=> (S)-Acetoin + NADH + H+ (R03707, EC 1.1.1.76). Catalysed by meso-butanediol dehydrogenase / (S,S)-butanediol dehydrogenase / diacetyl reductase: N646_4032.
- 5-Phosphoribosylamine <=> 5'-Phosphoribosylglycinamide. ATP + 5-Phosphoribosylamine + Glycine <=> ADP + Orthophosphate + 5'-Phosphoribosylglycinamide (R04144, EC 6.3.4.13). Catalysed by phosphoribosylamine---glycine ligase: N646_1985.
- 5'-Phosphoribosylglycinamide <=> 5'-Phosphoribosyl-N-formylglycinamide. 10-Formyltetrahydrofolate + 5'-Phosphoribosylglycinamide <=> Tetrahydrofolate + 5'-Phosphoribosyl-N-formylglycinamide (R04325, EC 2.1.2.2). Catalysed by phosphoribosylglycinamide formyltransferase 1: N646_1391.
- 5'-Phosphoribosyl-N-formylglycinamide <=> 2-(Formamido)-N1-(5'-phosphoribosyl)acetamidine. ATP + 5'-Phosphoribosyl-N-formylglycinamide + L-Glutamine + H2O <=> ADP + Orthophosphate + 2-(Formamido)-N1-(5'-phosphoribosyl)acetamidine + L-Glutamate (R04463, EC 6.3.5.3). Catalysed by phosphoribosylformylglycinamidine synthase: N646_2817.
- 2-(Formamido)-N1-(5'-phosphoribosyl)acetamidine <=> Aminoimidazole ribotide. ATP + 2-(Formamido)-N1-(5'-phosphoribosyl)acetamidine <=> ADP + Orthophosphate + Aminoimidazole ribotide (R04208, EC 6.3.3.1). Catalysed by phosphoribosylformylglycinamidine cyclo-ligase: N646_1390.
- Aminoimidazole ribotide <=> 5-Carboxyamino-1-(5-phospho-D-ribosyl)imidazole. ATP + Aminoimidazole ribotide + HCO3- <=> ADP + Orthophosphate + 5-Carboxyamino-1-(5-phospho-D-ribosyl)imidazole (R07404, EC 6.3.4.18). Catalysed by 5-(carboxyamino)imidazole ribonucleotide synthase: N646_2135.
- 5-Carboxyamino-1-(5-phospho-D-ribosyl)imidazole <=> 1-(5-Phospho-D-ribosyl)-5-amino-4-imidazolecarboxylate (R07405, EC 5.4.99.18). Catalysed by 5-(carboxyamino)imidazole ribonucleotide mutase: N646_2134.
- 1-(5-Phospho-D-ribosyl)-5-amino-4-imidazolecarboxylate <=> 1-(5'-Phosphoribosyl)-5-amino-4-(N-succinocarboxamide)-imidazole. ATP + 1-(5-Phospho-D-ribosyl)-5-amino-4-imidazolecarboxylate + L-Aspartate <=> ADP + Orthophosphate + 1-(5'-Phosphoribosyl)-5-amino-4-(N-succinocarboxamide)-imidazole (R04591, EC 6.3.2.6). Catalysed by phosphoribosylaminoimidazole-succinocarboxamide synthase: N646_0300.
- 1-(5'-Phosphoribosyl)-5-amino-4-(N-succinocarboxamide)-imidazole <=> 1-(5'-Phosphoribosyl)-5-amino-4-imidazolecarboxamide. 1-(5'-Phosphoribosyl)-5-amino-4-(N-succinocarboxamide)-imidazole <=> Fumarate + 1-(5'-Phosphoribosyl)-5-amino-4-imidazolecarboxamide (R04559, EC 4.3.2.2). Catalysed by adenylosuccinate lyase: N646_0178.
- 1-(5'-Phosphoribosyl)-5-amino-4-imidazolecarboxamide <=> 1-(5'-Phosphoribosyl)-5-formamido-4-imidazolecarboxamide. 10-Formyltetrahydrofolate + 1-(5'-Phosphoribosyl)-5-amino-4-imidazolecarboxamide <=> Tetrahydrofolate + 1-(5'-Phosphoribosyl)-5-formamido-4-imidazolecarboxamide (R04560, EC 2.1.2.3). Catalysed by phosphoribosylaminoimidazolecarboxamide formyltransferase / IMP cyclohydrolase: N646_1984.
- 5'-Phosphoribosylglycinamide <=> 5'-Phosphoribosyl-N-formylglycinamide. Formate + ATP + 5'-Phosphoribosylglycinamide <=> ADP + Orthophosphate + 5'-Phosphoribosyl-N-formylglycinamide (R06974, EC 6.3.1.21). Catalysed by phosphoribosylglycinamide formyltransferase 2: N646_0334.
- (2S,3S)-3-Hydroxy-2-methylbutanoyl-CoA <=> 2-Methylacetoacetyl-CoA. (2S,3S)-3-Hydroxy-2-methylbutanoyl-CoA + NAD+ <=> 2-Methylacetoacetyl-CoA + NADH + H+ (R04203, EC 1.1.1.35). Catalysed by 3-hydroxyacyl-CoA dehydrogenase / enoyl-CoA hydratase / 3-hydroxybutyryl-CoA epimerase: N646_1310; 3-hydroxyacyl-CoA dehydrogenase / enoyl-CoA hydratase / 3-hydroxybutyryl-CoA epimerase / enoyl-CoA isomerase: N646_2210.
- (2S,3S)-3-Hydroxy-2-methylbutanoyl-CoA <=> 2-Methylbut-2-enoyl-CoA. (2S,3S)-3-Hydroxy-2-methylbutanoyl-CoA <=> 2-Methylbut-2-enoyl-CoA + H2O (R04204, EC 4.2.1.17). Catalysed by 3-hydroxyacyl-CoA dehydrogenase / enoyl-CoA hydratase / 3-hydroxybutyryl-CoA epimerase: N646_1310; 3-hydroxyacyl-CoA dehydrogenase / enoyl-CoA hydratase / 3-hydroxybutyryl-CoA epimerase / enoyl-CoA isomerase: N646_2210.
- 2-Octaprenyl-6-methoxy-1,4-benzoquinone <=> 2-Octaprenyl-3-methyl-6-methoxy-1,4-benzoquinone. 2-Octaprenyl-6-methoxy-1,4-benzoquinone + S-Adenosyl-L-methionine <=> 2-Octaprenyl-3-methyl-6-methoxy-1,4-benzoquinone + S-Adenosyl-L-homocysteine (R04990). Catalysed by demethylmenaquinone methyltransferase / 2-methoxy-6-polyprenyl-1,4-benzoquinol methylase: N646_2284.
- 2-Octaprenyl-3-methyl-5-hydroxy-6-methoxy-1,4-benzoquinone <=> Ubiquinone-8. 2-Octaprenyl-3-methyl-5-hydroxy-6-methoxy-1,4-benzoquinone + S-Adenosyl-L-methionine <=> Ubiquinone-8 + S-Adenosyl-L-homocysteine (R05614, EC 2.1.1.64). Catalysed by 2-polyprenyl-6-hydroxyphenyl methylase / 3-demethylubiquinone-9 3-methyltransferase: N646_1014.
- meso-2,3-Butanediol <=> (S)-Acetoin. meso-2,3-Butanediol + NAD+ <=> (S)-Acetoin + NADH + H+ (R10504, EC 1.1.1.-). Catalysed by (R,R)-butanediol dehydrogenase / meso-butanediol dehydrogenase / diacetyl reductase: N646_3806.
- meso-2,3-Butanediol <=> (R)-Acetoin. meso-2,3-Butanediol + NAD+ <=> (R)-Acetoin + NADH + H+ (R10505, EC 1.1.1.-). Catalysed by meso-butanediol dehydrogenase / (S,S)-butanediol dehydrogenase / diacetyl reductase: N646_4032.
- UDP-glucose <=> D-Glucose 1-phosphate. UTP + D-Glucose 1-phosphate <=> Diphosphate + UDP-glucose (R00289, EC 2.7.7.9). Catalysed by UTP--glucose-1-phosphate uridylyltransferase: N646_1802, N646_2428.
- D-Fructose <=> D-Fructose 6-phosphate. ATP + D-Fructose <=> ADP + D-Fructose 6-phosphate (R00760, EC 2.7.1.4). Catalysed by fructokinase: N646_3834.
- Sucrose <=> D-Fructose. Sucrose + H2O <=> D-Fructose + D-Glucose (R00801, EC 3.2.1.20, 3.2.1.26). Catalysed by alpha-glucosidase: N646_1153; beta-fructofuranosidase: N646_3835.
- (S)-3-Methyl-2-oxopentanoic acid + Enzyme N6-(lipoyl)lysine <=> [Dihydrolipoyllysine-residue (2-methylpropanoyl)transferase] S-(2-methylbutanoyl)dihydrolipoyllysine + CO2 (R04225, EC 1.2.4.4). Catalysed by 2-oxoisovalerate dehydrogenase E1 component subunit alpha: N646_4475; 2-oxoisovalerate dehydrogenase E1 component subunit beta: N646_4476.
- Enzyme N6-(dihydrolipoyl)lysine + NAD+ <=> Enzyme N6-(lipoyl)lysine + NADH + H+ (R07618, EC 1.8.1.4). Catalysed by dihydrolipoyl dehydrogenase: N646_1610, N646_1848.
- N-Citryl-ethanolamine + L-Alanine + ATP <=> Alanyl-O-citryl-aminoehanol + Orthophosphate + ADP (R13583, EC 6.3.2.-). Catalysed by O-citryl-ethanolamine-alanine ligase: N646_3393.
- Sinigrin-6-phosphate + H2O <=> Allyl isothiocyanate + Sulfate + D-Glucose 6-phosphate (R13792, EC 3.2.1.86). Catalysed by 6-phospho-beta-glucosidase: N646_3614.

[Other genes on the map]
- N646_2048: thiosulfate sulfurtransferase [K02439; EC 2.8.1.1]
- N646_1133: Fatty acid\/phospholipid synthesis protein PlsX [K03621; EC 2.3.1.274]
- N646_0407: putative carbon-nitrogen hydrolase [K12251; EC 3.5.1.53]
- N646_4523: glutamine-dependent NAD(+) synthetase [K12251; EC 3.5.1.53]
- N646_1540: 2-(all-trans-polyprenyl)phenol 6-hydroxylase (prephenate) accessory factor UbiT [K24843]

[Modules complete in this genome]
- Valine/isoleucine biosynthesis, pyruvate => valine / 2-oxobutanoate => isoleucine (M00019)
- Cysteine biosynthesis, serine => cysteine (M00021)
- Shikimate pathway, phosphoenolpyruvate + erythrose-4P => chorismate (M00022)
- Tryptophan biosynthesis, chorismate => tryptophan (M00023)
- Phenylalanine biosynthesis, chorismate => phenylpyruvate => phenylalanine (M00024)
- Riboflavin biosynthesis, plants and bacteria, GTP => riboflavin/FMN/FAD (M00125)
- C10-C20 isoprenoid biosynthesis, bacteria (M00364)
- Histidine biosynthesis, PRPP => histidine (M00026)
- Glyoxylate cycle (M00012)
- Menaquinone biosynthesis, chorismate (+ polyprenyl-PP) => menaquinol (M00116)
- Ubiquinone biosynthesis, prokaryotes, chorismate (+ polyprenyl-PP) => ubiquinol (M00117)
- Threonine biosynthesis, aspartate => homoserine => threonine (M00018)
- Heme biosynthesis, plants and bacteria, glutamate => heme (M00121)
- C5 isoprenoid biosynthesis, non-mevalonate pathway (M00096)
- Leucine biosynthesis, 2-oxoisovalerate => 2-oxoisocaproate (M00432)
- Ubiquinone biosynthesis, O2-independent, prokaryotes, chorismate (+ polyprenyl-PP) => ubiquinol (M00989)
- Vibrioferrin biosynthesis, serine + citrate => vibrioferrin (M01059)

[Related pathways]
- Glycolysis / Gluconeogenesis; Citrate cycle (TCA cycle); Pentose phosphate pathway; Ascorbate and aldarate metabolism; Mycolic acid biosynthesis; Ubiquinone and other terpenoid-quinone biosynthesis; Arginine biosynthesis; Purine metabolism; Alanine, aspartate and glutamate metabolism; Glycine, serine and threonine metabolism; Monobactam biosynthesis; Cysteine and methionine metabolism; Valine, leucine and isoleucine degradation; Valine, leucine and isoleucine biosynthesis; Lysine biosynthesis; Carbapenem biosynthesis; Histidine metabolism; Tryptophan metabolism; Phenylalanine, tyrosine and tryptophan biosynthesis; Novobiocin biosynthesis; Phosphonate and phosphinate metabolism; Cyanoamino acid metabolism; Starch and sucrose metabolism; Streptomycin biosynthesis; Polyketide sugar unit biosynthesis; Acarbose and validamycin biosynthesis; Glycerophospholipid metabolism; alpha-Linolenic acid metabolism; Glyoxylate and dicarboxylate metabolism; Butanoate metabolism; Riboflavin metabolism; Pantothenate and CoA biosynthesis; Porphyrin metabolism; Terpenoid backbone biosynthesis; Biosynthesis of various plant secondary metabolites; Biosynthesis of siderophore group nonribosomal peptides
